Mada106 (Talon-Jost/SynCom): sedoheptulose bisphosphate bypass
Organism: an organism or community that the file does not name
4 reactions and 1 gene.

reaction | equation | compartment | EC | gene rule | PMID
rxn00786_c0: D-fructose-1,6-bisphosphate D-glyceraldehyde-3-phosphate-lyase (glycerone-phosphate-forming) | D-fructose-1,6-bisphosphate <=> Glycerone-phosphate + Glyceraldehyde3-phosphate | cytosol | 4.1.2.13, 4.1.2.7 | gnl_DSMZ_unitig_0_quiver_consensus_197993_198970 | -
rxn01334_c0: Sedoheptulose 1,7-bisphosphate D-glyceraldehyde-3-phosphate-lyase | Sedoheptulose 1,7-bisphosphate <=> Glycerone-phosphate + D-Erythrose4-phosphate | cytosol | 4.1.2.13, 4.1.2.7 | gnl_DSMZ_unitig_0_quiver_consensus_197993_198970 | -
rxn01870_c0: D-Fructose 1-phosphate D-glyceraldehyde-3-phosphate-lyase | D-fructose-1-phosphate <=> Glycerone-phosphate + D-Glyceraldehyde | cytosol | 4.1.2.13, 4.1.2.7 | gnl_DSMZ_unitig_0_quiver_consensus_197993_198970 | -
rxn15116_c0: beta-D-fructose-1,6-bisphosphate D-glyceraldehyde-3-phosphate-lyase (glycerone-phosphate-forming) | 1,6-di-O-phosphonato-beta-D-fructofuranose <=> Glycerone-phosphate + Glyceraldehyde3-phosphate | cytosol | 4.1.2.13, 4.1.2.7 | gnl_DSMZ_unitig_0_quiver_consensus_197993_198970 | -